Citric acid cycle in Pediococcus acidilactici MA18 5M
Subsystem of AGORA2 Pediococcus acidilactici MA18 5M, a genome-scale metabolic model of Pediococcus acidilactici MA18 5M, version 2.01. It holds 7 reactions and 8 genes.
Reactions are grouped by the subsystem they have in other AGORA2 strains.

- Citrate => Acetate + Oxaloacetate in the cytoplasm. Citrate Lyase (EC 4.1.3.6), encoded by KIW_RS04945 or KIW_RS04940 or KIW_RS04950.
- ITP(3-) + Oxaloacetate => CO2 + IDP(3-) + Phosphoenolpyruvate in the cytoplasm. ITP oxaloacetate carboxy lyase adding ITP phosphoenolpyruvate forming, irreversible, encoded by KIW_RS03885.
- 2-Demethylmenaquinol 8 + Fumarate => 2-Demethylmenaquinone 8 + Succinate in the cytoplasm. fumarate reductase (EC 1.3.99.1), encoded by unknown genes and KIW_RS01525 and unknown genes.
- FAD + Succinate <=> FADH2 + Fumarate in the cytoplasm. succinate dehydrogenase (EC 1.3.5.2), encoded by KIW_RS01525.
- Fumarate + Ubiquinol-8 => Ubiquinone-8 + Succinate in the cytoplasm. fumarate reductase (EC 1.3.99.1), no gene assigned.
- Fumarate + H2O <=> L-malate in the cytoplasm. Fumarase (EC 4.2.1.2), encoded by 1080365.4.1617_36.peg.
- L-malate + NAD+ => CO2 + NADH + Pyruvate in the cytoplasm. malic enzyme (NAD) (EC 1.1.1.38), encoded by KIW_RS08180 or I6H64_RS00205 [WP_002829670.1].